Glycerophospholipid metabolism in Lactobacillus salivarius NIAS840
Subsystem of AGORA2 Lactobacillus salivarius NIAS840, a genome-scale metabolic model of Lactobacillus salivarius NIAS840, version 2.01. It holds 125 reactions and 51 genes.
Reactions are grouped by the subsystem they have in other AGORA2 strains.

1. 14-methyl-hexa-decanoyl-ACP[acyl-carrier-protein] transferase, EC 2.3.1.180
   14-methyl-hexa-decanoyl-ACP + CoA ⇌ acyl carrier protein + fa12coa,Anteiso-C17:0 CoA Anteisoheptadecanoyl-CoA  (cytoplasm)
   Genes: NIAS840_RS04630

2. 2-methylbutanoyl-CoA[acyl-carrier-protein] transferase, EC 2.3.1.180
   2-methylbutanoyl-CoA(4-) + acyl carrier protein ⇌ 2-methylbutanoyl-ACP,2-methylbutyryl-ACP + CoA  (cytoplasm)
   Genes: NIAS840_RS04630

3. 12-methyl-tetra-decanoyl-ACP[acyl-carrier-protein] transferase, EC 2.3.1.180
   12-methyl-tetra-decanoyl-ACP + CoA ⇌ acyl carrier protein + fa4coa,Anteiso-C15:0 CoA Anteisopentadecanoyl-CoA  (cytoplasm)
   Genes: NIAS840_RS04630

4. 2-methylpropionyl-CoA[acyl-carrier-protein] transferase, EC 2.3.1.180
   acyl carrier protein + isobutyryl-CoA(4-) ⇌ 2-methylpropionyl-ACP,isobutyryl-ACP + CoA  (cytoplasm)
   Genes: NIAS840_RS04630

5. 14-methyl-pentadecanoyl-ACP[acyl-carrier-protein] transferase, EC 2.3.1.180
   14-methyl-pentadecanoyl-ACP + CoA ⇌ acyl carrier protein + fa6coa,Iso-C16:0 CoA Isohexadecanoyl-CoA  (cytoplasm)
   Genes: NIAS840_RS04630

6. 15-methyl-hexa-decanoyl-ACP[acyl-carrier-protein] transferase, EC 2.3.1.180
   15-methyl-hexa-decanoyl-ACP + CoA ⇌ acyl carrier protein + fa11coa, Iso-C17:0 CoA Isoheptadecanoyl-CoA  (cytoplasm)
   Genes: NIAS840_RS04630

7. 13-methyl-tetra-decanoyl-ACP[acyl-carrier-protein] transferase, EC 2.3.1.180
   13-methyl-tetra-decanoyl-ACP + CoA ⇌ acyl carrier protein + fa3coa,Iso-C15:0 CoA Isopentadecanoyl-CoA  (cytoplasm)
   Genes: NIAS840_RS04630

8. 12-methyl-tridecanoyl-ACP[acyl-carrier-protein] transferase, EC 2.3.1.180
   12-methyl-tridecanoyl-ACP + CoA ⇌ acyl carrier protein + fa1coa,Iso-C14:0 CoA Isotetradecanoyl-CoA  (cytoplasm)
   Genes: NIAS840_RS04630

9. 3-methylbutanoyl-CoA[acyl-carrier-protein] transferase, EC 2.3.1.180
   acyl carrier protein + Isovaleryl-CoA ⇌ 3-methylbutanoyl-ACP,isovaleryl-ACP + CoA  (cytoplasm)
   Genes: NIAS840_RS04630

10. Malonyl CoAacyl carrier protein S malonyltransferase
   acyl carrier protein + Malonyl-CoA → CoA + Malonyl-[acyl-carrier protein]  (cytoplasm)
   Genes: NIAS840_RS04630

11. hexadecanoyl-ACP[acyl-carrier-protein] transferase, EC 2.3.1.180
   CoA + Palmitoyl-ACP (n-C16:0ACP) ⇌ acyl carrier protein + Palmitoyl-CoA (n-C16:0CoA)  (cytoplasm)
   Genes: NIAS840_RS04630

12. stearyl-ACP[acyl-carrier-protein] transferase, EC 2.3.1.180
   CoA + Octadecanoyl-ACP (n-C18:0ACP) ⇌ acyl carrier protein + Stearoyl-CoA (n-C18:0CoA)  (cytoplasm)
   Genes: NIAS840_RS04630

13. tetradecanoyl-ACP[acyl-carrier-protein] transferase, EC 2.3.1.180
   CoA + Myristoyl-ACP (n-C14:0ACP) ⇌ acyl carrier protein + Tetradecanoyl-CoA (n-C14:0CoA)  (cytoplasm)
   Genes: NIAS840_RS04630

14. myristoyl-1-acylglycerol-3-phosphate O-acyltransferase, EC 2.3.1.51
   1-tetradecanoyl-sn-glycerol 3-phosphate + Tetradecanoyl-CoA (n-C14:0CoA) → CoA + 1,2-ditetradecanoyl-sn-glycerol 3-phosphate  (cytoplasm)
   Genes: NIAS840_RS04905 or WP_003705907.1

15. CDP-diacylglycerol synthetase (n-C14:0), EC 2.7.7.41
   CTP + H+ + 1,2-ditetradecanoyl-sn-glycerol 3-phosphate → CDP-1,2-ditetradecanoylglycerol + Diphosphate  (cytoplasm)
   Genes: NIAS840_RS05170 or PTA89_RS03170 [WP_003705952.1]

16. Phosphatidylglycerol synthase (n-C14:0), EC 2.7.8.5
   CDP-1,2-ditetradecanoylglycerol + Glycerol 3-phosphate → CMP + H+ + Phosphatidylglycerophosphate (ditetradecanoyl, n-C14:0)  (cytoplasm)
   Genes: pgsA [WP_003706586.1] or NIAS840_RS08135

17. stearoyl-1-acylglycerol-3-phosphate O-acyltransferase, EC 2.3.1.51
   1-octadecanoyl-sn-glycerol 3-phosphate + Stearoyl-CoA (n-C18:0CoA) → CoA + 1,2-dioctadecanoyl-sn-glycerol 3-phosphate  (cytoplasm)
   Genes: NIAS840_RS04905 or WP_003705907.1

18. CDP-diacylglycerol synthetase (n-C18:0), EC 2.7.7.41
   CTP + H+ + 1,2-dioctadecanoyl-sn-glycerol 3-phosphate → CDP-1,2-dioctadecanoylglycerol + Diphosphate  (cytoplasm)
   Genes: PTA89_RS03170 [WP_003705952.1] or NIAS840_RS05170

19. Phosphatidylglycerol synthase (n-C18:0), EC 2.7.8.5
   CDP-1,2-dioctadecanoylglycerol + Glycerol 3-phosphate → CMP + H+ + Phosphatidylglycerophosphate (dioctadecanoyl, n-C18:0)  (cytoplasm)
   Genes: pgsA [WP_003706586.1] or NIAS840_RS08135

20. phosphatidylglycerol phosphate phosphatase (n-C18:0), EC 3.1.3.27
   H2O + Phosphatidylglycerophosphate (dioctadecanoyl, n-C18:0) → Phosphatidylglycerol (dioctadecanoyl, n-C18:0) + phosphate  (cytoplasm)

21. stearoyl-cardiolipin synthase, EC 2.7.8.-
   2 Phosphatidylglycerol (dioctadecanoyl, n-C18:0) ⇌ cardiolipin (tetraoctadecanoyl, n-C18:0) + Glycerol  (cytoplasm)
   Genes: NIAS840_RS05945

22. myristoyl-cardiolipin synthase, EC 2.7.8.-
   2 Phosphatidylglycerol (ditetradecanoyl, n-C14:0) ⇌ cardiolipin (tetratetradecanoyl, n-C14:0) + Glycerol  (cytoplasm)
   Genes: NIAS840_RS05945

23. palmitoyl-cardiolipin synthase, EC 2.7.8.-
   2 Phosphatidylglycerol (dihexadecanoyl, n-C16:0) ⇌ cardiolipin (tetrahexadecanoyl, n-C16:0) + Glycerol  (cytoplasm)
   Genes: NIAS840_RS05945

24. anteisopentadecanoyl-cardiolipin synthase, EC 2.7.8.-
   2 Phosphatidylglycerol (12-methyl-tetradecanoyl, anteiso-C15) ⇌ cardiolipin (12-methyl-tetradecanoyl, anteiso-C15) + Glycerol  (cytoplasm)
   Genes: NIAS840_RS05945

25. anteisoheptadecanoyl-cardiolipin synthase, EC 2.7.8.-
   2 Phosphatidylglycerol (14-methyl-hexadecanoyl, anteiso-C17) ⇌ cardiolipin (14-methyl-hexadecanoyl, anteiso-C17) + Glycerol  (cytoplasm)
   Genes: NIAS840_RS05945

26. isotetradecanoyl-cardiolipin synthase, EC 2.7.8.-
   2 Phosphatidylglycerol (12-methyltridecanoyl, iso-C14) ⇌ cardiolipin (12-methyl-tridecanoyl, iso-C14) + Glycerol  (cytoplasm)
   Genes: NIAS840_RS05945

27. isopentadecanoyl-cardiolipin synthase, EC 2.7.8.-
   2 Phosphatidylglycerol (13-methyltetradecanoyl, iso-C15) ⇌ cardiolipin (13-methyl-tetradecanoyl, iso-C15) + Glycerol  (cytoplasm)
   Genes: NIAS840_RS05945

28. isohexadecanoyl-cardiolipin synthase, EC 2.7.8.-
   2 Phosphatidylglycerol (14-methylpentadecanoyl, iso-C16) ⇌ cardiolipin (14-methyl-pentadecanoyl, iso-C16) + Glycerol  (cytoplasm)
   Genes: NIAS840_RS05945

29. isoheptadecanoyl-cardiolipin synthase, EC 2.7.8.-
   2 Phosphatidylglycerol (15-methyl-hexadecanoyl, iso-C17) ⇌ cardiolipin (15-methyl-hexadecanoyl, iso-C17) + Glycerol  (cytoplasm)
   Genes: NIAS840_RS05945

30. Glycerol dehydrogenase, EC 1.1.1.6
   Glycerol + NAD+ → glycerone + H+ + NADH  (cytoplasm)
   Genes: NIAS840_RS03810 or WP_003705676.1 or NIAS840_RS03810 or WP_003705676.1

31. Glycerol Kinase, EC 2.7.1.30
   ATP + Glycerol → ADP + Glycerol 3-phosphate + H+  (cytoplasm)
   Genes: WP_034990226.1 or NIAS840_RS00940

32. glycerol-3-phosphate acyltransferase (C12:0), EC 2.3.1.15
   Dodecanoyl-ACP (n-C12:0ACP) + Glycerol 3-phosphate → 1-acyl-sn-glycerol 3-phosphate(2-) + acyl carrier protein  (cytoplasm)
   Genes: WP_003706282.1 or (NIAS840_RS06595 and NIAS840_RS05465)

33. 1-tetradecanoyl-sn-glycerol 3-phosphate O-acyltransferase (n-C12:0), EC 2.3.1.51
   1-acyl-sn-glycerol 3-phosphate(2-) + Dodecanoyl-ACP (n-C12:0ACP) → acyl carrier protein + 1,2-didodecanoyl-sn-glycerol 3-phosphate  (cytoplasm)
   Genes: NIAS840_RS04905 or WP_003705907.1

34. CDP-diacylglycerol synthetase (n-C12:0), EC 2.7.7.41
   CTP + H+ + 1,2-didodecanoyl-sn-glycerol 3-phosphate → CDP-1,2-didodecanoylglycerol + Diphosphate  (cytoplasm)
   Genes: NIAS840_RS05170 or PTA89_RS03170 [WP_003705952.1]

35. Phosphatidylglycerol synthase (n-C12:0), EC 2.7.8.5
   CDP-1,2-didodecanoylglycerol + Glycerol 3-phosphate → CMP + H+ + Phosphatidylglycerophosphate (didodecanoyl, n-C12:0)  (cytoplasm)
   Genes: pgsA [WP_003706586.1] or NIAS840_RS08135

36. glycerol-3-phosphate acyltransferase (C14:0), EC 2.3.1.15
   Glycerol 3-phosphate + Myristoyl-ACP (n-C14:0ACP) → 1-tetradecanoyl-sn-glycerol 3-phosphate + acyl carrier protein  (cytoplasm)
   Genes: WP_003706282.1 or (NIAS840_RS06595 and NIAS840_RS05465)

37. 1-tetradecanoyl-sn-glycerol 3-phosphate O-acyltransferase (n-C14:0), EC 2.3.1.51
   1-tetradecanoyl-sn-glycerol 3-phosphate + Myristoyl-ACP (n-C14:0ACP) → acyl carrier protein + 1,2-ditetradecanoyl-sn-glycerol 3-phosphate  (cytoplasm)
   Genes: WP_003705907.1 or NIAS840_RS04905

38. glycerol-3-phosphate acyltransferase (C14:1), EC 2.3.1.15
   Glycerol 3-phosphate + cis-tetradec-7-enoyl-[acyl-carrier protein] (n-C14:1) → 1-tetradec-7-enoyl-sn-glycerol 3-phosphate + acyl carrier protein  (cytoplasm)
   Genes: WP_003706282.1 or (NIAS840_RS05465 and NIAS840_RS06595)

39. 1-tetradec-7-enoyl-sn-glycerol 3-phosphate O-acyltransferase (n-C14:1), EC 2.3.1.51
   1-tetradec-7-enoyl-sn-glycerol 3-phosphate + cis-tetradec-7-enoyl-[acyl-carrier protein] (n-C14:1) → acyl carrier protein + 1,2-ditetradec-7-enoyl-sn-glycerol 3-phosphate  (cytoplasm)
   Genes: NIAS840_RS04905 or WP_003705907.1

40. CDP-diacylglycerol synthetase (n-C14:1), EC 2.7.7.41
   CTP + H+ + 1,2-ditetradec-7-enoyl-sn-glycerol 3-phosphate → CDP-1,2-ditetradec-7-enoylglycerol + Diphosphate  (cytoplasm)
   Genes: PTA89_RS03170 [WP_003705952.1] or NIAS840_RS05170

41. Phosphatidylglycerol synthase (n-C14:1), EC 2.7.8.5
   CDP-1,2-ditetradec-7-enoylglycerol + Glycerol 3-phosphate → CMP + H+ + Phosphatidylglycerophosphate (ditetradec-7-enoyl, n-C14:1)  (cytoplasm)
   Genes: pgsA [WP_003706586.1] or NIAS840_RS08135

42. glycerol-3-phosphate acyltransferase (C16:0), EC 2.3.1.15
   Glycerol 3-phosphate + Palmitoyl-ACP (n-C16:0ACP) → 1-hexadecanoyl-sn-glycerol 3-phosphate + acyl carrier protein  (cytoplasm)
   Genes: WP_003706282.1 or (NIAS840_RS06595 and NIAS840_RS05465)

43. palmitoyl-1-acylglycerol-3-phosphate O-acyltransferase, EC 2.3.1.51
   1-hexadecanoyl-sn-glycerol 3-phosphate + Palmitoyl-CoA (n-C16:0CoA) → CoA + 1,2-dihexadecanoyl-sn-glycerol 3-phosphate  (cytoplasm)
   Genes: NIAS840_RS04905 or WP_003705907.1

44. CDP-diacylglycerol synthetase (n-C16:0), EC 2.7.7.41
   CTP + H+ + 1,2-dihexadecanoyl-sn-glycerol 3-phosphate → CDP-1,2-dihexadecanoylglycerol + Diphosphate  (cytoplasm)
   Genes: NIAS840_RS05170 or PTA89_RS03170 [WP_003705952.1]

45. Phosphatidylglycerol synthase (n-C16:0), EC 2.7.8.5
   CDP-1,2-dihexadecanoylglycerol + Glycerol 3-phosphate → CMP + H+ + Phosphatidylglycerophosphate (dihexadecanoyl, n-C16:0)  (cytoplasm)
   Genes: pgsA [WP_003706586.1] or NIAS840_RS08135

46. 1-hexadecanoyl-sn-glycerol 3-phosphate O-acyltransferase (n-C16:0), EC 2.3.1.51
   1-hexadecanoyl-sn-glycerol 3-phosphate + Palmitoyl-ACP (n-C16:0ACP) → acyl carrier protein + 1,2-dihexadecanoyl-sn-glycerol 3-phosphate  (cytoplasm)
   Genes: WP_003705907.1 or NIAS840_RS04905

47. glycerol-3-phosphate acyltransferase (C16:1), EC 2.3.1.15
   Glycerol 3-phosphate + cis-hexadec-9-enoyl-[acyl-carrier protein] (n-C16:1) → 1-hexadec-9-enoyl-sn-glycerol 3-phosphate + acyl carrier protein  (cytoplasm)
   Genes: WP_003706282.1 or (NIAS840_RS05465 and NIAS840_RS06595)

48. 1-hexadec-7-enoyl-sn-glycerol 3-phosphate O-acyltransferase (n-C16:1), EC 2.3.1.51
   1-hexadec-9-enoyl-sn-glycerol 3-phosphate + cis-hexadec-9-enoyl-[acyl-carrier protein] (n-C16:1) → acyl carrier protein + 1,2-dihexadec-9-enoyl-sn-glycerol 3-phosphate  (cytoplasm)
   Genes: WP_003705907.1 or NIAS840_RS04905

49. CDP-diacylglycerol synthetase (n-C16:1), EC 2.7.7.41
   CTP + H+ + 1,2-dihexadec-9-enoyl-sn-glycerol 3-phosphate → CDP-1,2-dihexadec-9-enoylglycerol + Diphosphate  (cytoplasm)
   Genes: NIAS840_RS05170 or PTA89_RS03170 [WP_003705952.1]

50. Phosphatidylglycerol synthase (n-C16:1), EC 2.7.8.5
   CDP-1,2-dihexadec-9-enoylglycerol + Glycerol 3-phosphate → CMP + H+ + Phosphatidylglycerophosphate (dihexadec-9-enoyl, n-C16:1)  (cytoplasm)
   Genes: NIAS840_RS08135 or pgsA [WP_003706586.1]

51. glycerol-3-phosphate acyltransferase (C18:0), EC 2.3.1.15
   Glycerol 3-phosphate + Octadecanoyl-ACP (n-C18:0ACP) → 1-octadecanoyl-sn-glycerol 3-phosphate + acyl carrier protein  (cytoplasm)
   Genes: WP_003706282.1 or (NIAS840_RS05465 and NIAS840_RS06595)

52. 1-octadecanoyl-sn-glycerol 3-phosphate O-acyltransferase (n-C18:0), EC 2.3.1.51
   1-octadecanoyl-sn-glycerol 3-phosphate + Octadecanoyl-ACP (n-C18:0ACP) → acyl carrier protein + 1,2-dioctadecanoyl-sn-glycerol 3-phosphate  (cytoplasm)
   Genes: NIAS840_RS04905 or WP_003705907.1

53. glycerol-3-phosphate acyltransferase (C18:1), EC 2.3.1.15
   Glycerol 3-phosphate + cis-octadec-11-enoyl-[acyl-carrier protein] (n-C18:1) → 1-octadec-11-enoyl-sn-glycerol 3-phosphate + acyl carrier protein  (cytoplasm)
   Genes: WP_003706282.1 or (NIAS840_RS05465 and NIAS840_RS06595)

54. 1-octadec-7-enoyl-sn-glycerol 3-phosphate O-acyltransferase (n-C18:1), EC 2.3.1.51
   1-octadec-11-enoyl-sn-glycerol 3-phosphate + cis-octadec-11-enoyl-[acyl-carrier protein] (n-C18:1) → acyl carrier protein + 1,2-dioctadec-11-enoyl-sn-glycerol 3-phosphate  (cytoplasm)
   Genes: NIAS840_RS04905 or WP_003705907.1

55. CDP-diacylglycerol synthetase (n-C18:1), EC 2.7.7.41
   CTP + H+ + 1,2-dioctadec-11-enoyl-sn-glycerol 3-phosphate → CDP-1,2-dioctadec-11-enoylglycerol + Diphosphate  (cytoplasm)
   Genes: NIAS840_RS05170 or PTA89_RS03170 [WP_003705952.1]

56. Phosphatidylglycerol synthase (n-C18:1), EC 2.7.8.5
   CDP-1,2-dioctadec-11-enoylglycerol + Glycerol 3-phosphate → CMP + H+ + Phosphatidylglycerophosphate (dioctadec-11-enoyl, n-C18:1)  (cytoplasm)
   Genes: NIAS840_RS08135 or pgsA [WP_003706586.1]

57. anteisopentadecanoyl-glycerol-3-phosphate O-acyltransferase, EC 2.3.1.15
   fa4coa,Anteiso-C15:0 CoA Anteisopentadecanoyl-CoA + Glycerol 3-phosphate + H+ → 1-anteisopentadecanoyl-sn-glycerol 3-phosphate (12-methyl-tetradecanoyl, anteiso-C15) + CoA  (cytoplasm)
   Genes: WP_003706282.1 or (NIAS840_RS06595 and NIAS840_RS05465)

58. anteisopentadecanoyl-1-acylglycerol-3-phosphate O-acyltransferase, EC 2.3.1.51
   1-anteisopentadecanoyl-sn-glycerol 3-phosphate (12-methyl-tetradecanoyl, anteiso-C15) + fa4coa,Anteiso-C15:0 CoA Anteisopentadecanoyl-CoA → CoA + H+ + 1,2-dianteisopentadecanoyl-sn-glycerol 3-phosphate (12-methyl-tetradecanoyl, anteiso-C15)  (cytoplasm)
   Genes: WP_003705907.1 or NIAS840_RS04905

59. anteisopentadecanoyl-phosphatidate cytidylyltransferase, EC 2.7.7.41
   CTP + H+ + 1,2-dianteisopentadecanoyl-sn-glycerol 3-phosphate (12-methyl-tetradecanoyl, anteiso-C15) → CDP-1,2-dianteisopentadecanoylglycerol (12-methyl-tetradecanoyl, anteiso-C15) + Diphosphate  (cytoplasm)
   Genes: PTA89_RS03170 [WP_003705952.1] or NIAS840_RS05170

60. anteisopentadecanoyl-CDPdiacylglycerolsn-glycerol-3-phosphate 3-phosphatidyltransferase, EC 2.7.8.5
   CDP-1,2-dianteisopentadecanoylglycerol (12-methyl-tetradecanoyl, anteiso-C15) + Glycerol 3-phosphate → CMP + H+ + Phosphatidylglycerophosphate (12-methyl-tetradecanoyl, anteiso-C15)  (cytoplasm)
   Genes: pgsA [WP_003706586.1] or NIAS840_RS08135

61. anteisoheptadecanoyl-glycerol-3-phosphate O-acyltransferase, EC 2.3.1.15
   fa12coa,Anteiso-C17:0 CoA Anteisoheptadecanoyl-CoA + Glycerol 3-phosphate → 1-anteisoheptadecanoyl-sn-glycerol 3-phosphate (14-methyl-hexadecanoyl, anteiso-C17) + CoA  (cytoplasm)
   Genes: WP_003706282.1 or (NIAS840_RS05465 and NIAS840_RS06595)

62. anteisoheptadecanoyl-1-acylglycerol-3-phosphate O-acyltransferase, EC 2.3.1.51
   1-anteisoheptadecanoyl-sn-glycerol 3-phosphate (14-methyl-hexadecanoyl, anteiso-C17) + fa12coa,Anteiso-C17:0 CoA Anteisoheptadecanoyl-CoA → CoA + 1,2-dianteisoheptadecanoyl-sn-glycerol 3-phosphate (14-methyl-hexadecanoyl, anteiso-C17)  (cytoplasm)
   Genes: WP_003705907.1 or NIAS840_RS04905

63. anteisoheptadecanoyl-phosphatidate cytidylyltransferase, EC 2.7.7.41
   CTP + H+ + 1,2-dianteisoheptadecanoyl-sn-glycerol 3-phosphate (14-methyl-hexadecanoyl, anteiso-C17) → CDP-1,2-dianteisoheptadecanoylglycerol (14-methyl-hexadecanoyl, anteiso-C17) + Diphosphate  (cytoplasm)
   Genes: NIAS840_RS05170 or PTA89_RS03170 [WP_003705952.1]

64. anteisoheptadecanoyl-CDPdiacylglycerolsn-glycerol-3-phosphate 3-phosphatidyltransferase, EC 2.7.8.5
   CDP-1,2-dianteisoheptadecanoylglycerol (14-methyl-hexadecanoyl, anteiso-C17) + Glycerol 3-phosphate → CMP + H+ + Phosphatidylglycerophosphate (14-methyl-hexadecanoyl, anteiso-C17)  (cytoplasm)
   Genes: pgsA [WP_003706586.1] or NIAS840_RS08135

65. anteisoheptadecanoyl-Phosphatidylglycerophosphate phosphohydrolase, EC 3.1.3.27
   H2O + Phosphatidylglycerophosphate (14-methyl-hexadecanoyl, anteiso-C17) → Phosphatidylglycerol (14-methyl-hexadecanoyl, anteiso-C17) + phosphate  (cytoplasm)

66. anteisoheptadecanoyl-CDPdiacylglycerol-serine O-phosphatidyltransferase, EC 2.7.8.8
   CDP-1,2-dianteisoheptadecanoylglycerol (14-methyl-hexadecanoyl, anteiso-C17) + L-serine → CMP + H+ + Phosphatidylserine (14-methyl-hexadecanoyl, anteiso-C17)  (cytoplasm)

67. anteisoheptadecanoyl-phosphatidylserine decarboxylase, EC 4.1.1.65
   H+ + Phosphatidylserine (14-methyl-hexadecanoyl, anteiso-C17) → CO2 + Phosphatidylethanolamine (14-methyl-hexadecanoyl, anteiso-C17)  (cytoplasm)

68. isotetradecanoyl-glycerol-3-phosphate O-acyltransferase, EC 2.3.1.15
   Glycerol 3-phosphate + H+ + fa1coa,Iso-C14:0 CoA Isotetradecanoyl-CoA → 1-isotetradecanoyl-sn-glycerol 3-phosphate (12-methyl-tridecanoyl, iso-C14) + CoA  (cytoplasm)
   Genes: WP_003706282.1 or (NIAS840_RS06595 and NIAS840_RS05465)

69. isotetradecanoyl-1-acylglycerol-3-phosphate O-acyltransferase, EC 2.3.1.51
   1-isotetradecanoyl-sn-glycerol 3-phosphate (12-methyl-tridecanoyl, iso-C14) + fa1coa,Iso-C14:0 CoA Isotetradecanoyl-CoA → CoA + H+ + 1,2-diisotetradecanoyl-sn-glycerol 3-phosphate (12-methyl-tridecanoyl, iso-C14)  (cytoplasm)
   Genes: NIAS840_RS04905 or WP_003705907.1

70. isotetradecanoyl-phosphatidate cytidylyltransferase, EC 2.7.7.41
   CTP + H+ + 1,2-diisotetradecanoyl-sn-glycerol 3-phosphate (12-methyl-tridecanoyl, iso-C14) → CDP-1,2-diisotetradecanoylglycerol (12-methyl-tridecanoyl, iso-C14) + Diphosphate  (cytoplasm)
   Genes: PTA89_RS03170 [WP_003705952.1] or NIAS840_RS05170

71. isotetradecanoyl-CDPdiacylglycerolsn-glycerol-3-phosphate 3-phosphatidyltransferase, EC 2.7.8.5
   CDP-1,2-diisotetradecanoylglycerol (12-methyl-tridecanoyl, iso-C14) + Glycerol 3-phosphate → CMP + H+ + Phosphatidylglycerophosphate (12-methyltridecanoyl, iso-C14)  (cytoplasm)
   Genes: pgsA [WP_003706586.1] or NIAS840_RS08135

72. isopentadecanoyl-glycerol-3-phosphate O-acyltransferase, EC 2.3.1.15
   Glycerol 3-phosphate + H+ + fa3coa,Iso-C15:0 CoA Isopentadecanoyl-CoA → 1-isopentadecanoyl-sn-glycerol 3-phosphate (13-methyl-tetradecanoyl, iso-C15) + CoA  (cytoplasm)
   Genes: WP_003706282.1 or (NIAS840_RS06595 and NIAS840_RS05465)

73. isopentadecanoyl-1-acylglycerol-3-phosphate O-acyltransferase, EC 2.3.1.51
   1-isopentadecanoyl-sn-glycerol 3-phosphate (13-methyl-tetradecanoyl, iso-C15) + fa3coa,Iso-C15:0 CoA Isopentadecanoyl-CoA → CoA + H+ + 1,2-diisopentadecanoyl-sn-glycerol 3-phosphate (13-methyl-tetradecanoyl, iso-C15)  (cytoplasm)
   Genes: WP_003705907.1 or NIAS840_RS04905

74. isopentadecanoyl-phosphatidate cytidylyltransferase, EC 2.7.7.41
   CTP + H+ + 1,2-diisopentadecanoyl-sn-glycerol 3-phosphate (13-methyl-tetradecanoyl, iso-C15) → CDP-1,2-diisopentadecanoylglycerol (13-methyl-tetradecanoyl, iso-C15) + Diphosphate  (cytoplasm)
   Genes: PTA89_RS03170 [WP_003705952.1] or NIAS840_RS05170

75. isopentadecanoyl-CDPdiacylglycerolsn-glycerol-3-phosphate 3-phosphatidyltransferase, EC 2.7.8.5
   CDP-1,2-diisopentadecanoylglycerol (13-methyl-tetradecanoyl, iso-C15) + Glycerol 3-phosphate → CMP + H+ + Phosphatidylglycerophosphate (13-methyltetradecanoyl, iso-C15)  (cytoplasm)
   Genes: NIAS840_RS08135 or pgsA [WP_003706586.1]

76. isohexadecanoyl-glycerol-3-phosphate O-acyltransferase, EC 2.3.1.15
   Glycerol 3-phosphate + H+ + fa6coa,Iso-C16:0 CoA Isohexadecanoyl-CoA → 1-isohexadecanoyl-sn-glycerol 3-phosphate (14-methyl-pentadecanoyl, iso-C16) + CoA  (cytoplasm)
   Genes: WP_003706282.1 or (NIAS840_RS06595 and NIAS840_RS05465)

77. isohexadecanoyl-1-acylglycerol-3-phosphate O-acyltransferase, EC 2.3.1.51
   1-isohexadecanoyl-sn-glycerol 3-phosphate (14-methyl-pentadecanoyl, iso-C16) + fa6coa,Iso-C16:0 CoA Isohexadecanoyl-CoA → CoA + H+ + 1,2-diisohexadecanoyl-sn-glycerol 3-phosphate (14-methyl-pentadecanoyl, iso-C16)  (cytoplasm)
   Genes: NIAS840_RS04905 or WP_003705907.1

78. isohexadecanoyl-phosphatidate cytidylyltransferase, EC 2.7.7.41
   CTP + H+ + 1,2-diisohexadecanoyl-sn-glycerol 3-phosphate (14-methyl-pentadecanoyl, iso-C16) → CDP-1,2-diisohexadecanoylglycerol (14-methyl-pentadecanoyl, iso-C16) + Diphosphate  (cytoplasm)
   Genes: PTA89_RS03170 [WP_003705952.1] or NIAS840_RS05170

79. isohexadecanoyl-CDPdiacylglycerolsn-glycerol-3-phosphate 3-phosphatidyltransferase, EC 2.7.8.5
   CDP-1,2-diisohexadecanoylglycerol (14-methyl-pentadecanoyl, iso-C16) + Glycerol 3-phosphate → CMP + H+ + Phosphatidylglycerophosphate (14-methylpentadecanoyl, iso-C16)  (cytoplasm)
   Genes: NIAS840_RS08135 or pgsA [WP_003706586.1]

80. isoheptadecanoyl-glycerol-3-phosphate O-acyltransferase, EC 2.3.1.15
   Glycerol 3-phosphate + fa11coa, Iso-C17:0 CoA Isoheptadecanoyl-CoA → 1-isoheptadecanoyl-sn-glycerol 3-phosphate (15-methyl-hexadecanoyl, iso-C17) + CoA  (cytoplasm)
   Genes: WP_003706282.1 or (NIAS840_RS06595 and NIAS840_RS05465)

81. isoheptadecanoyl-1-acylglycerol-3-phosphate O-acyltransferase, EC 2.3.1.51
   1-isoheptadecanoyl-sn-glycerol 3-phosphate (15-methyl-hexadecanoyl, iso-C17) + fa11coa, Iso-C17:0 CoA Isoheptadecanoyl-CoA → CoA + 1,2-diisoheptadecanoyl-sn-glycerol 3-phosphate (15-methyl-hexadecanoyl, iso-C17)  (cytoplasm)
   Genes: WP_003705907.1 or NIAS840_RS04905

82. isoheptadecanoyl-phosphatidate cytidylyltransferase, EC 2.7.7.41
   CTP + H+ + 1,2-diisoheptadecanoyl-sn-glycerol 3-phosphate (15-methyl-hexadecanoyl, iso-C17) → CDP-1,2-diisoheptadecanoylglycerol (15-methyl-hexadecanoyl, iso-C17) + Diphosphate  (cytoplasm)
   Genes: NIAS840_RS05170 or PTA89_RS03170 [WP_003705952.1]

83. isoheptadecanoyl-CDPdiacylglycerolsn-glycerol-3-phosphate 3-phosphatidyltransferase, EC 2.7.8.5
   CDP-1,2-diisoheptadecanoylglycerol (15-methyl-hexadecanoyl, iso-C17) + Glycerol 3-phosphate → CMP + H+ + Phosphatidylglycerophosphate (15-methyl-hexadecanoyl, iso-C17)  (cytoplasm)
   Genes: pgsA [WP_003706586.1] or NIAS840_RS08135

84. isoheptadecanoyl-Phosphatidylglycerophosphate phosphohydrolase, EC 3.1.3.27
   H2O + Phosphatidylglycerophosphate (15-methyl-hexadecanoyl, iso-C17) → Phosphatidylglycerol (15-methyl-hexadecanoyl, iso-C17) + phosphate  (cytoplasm)

85. isoheptadecanoyl-CDPdiacylglycerol-serine O-phosphatidyltransferase, EC 2.7.8.8
   CDP-1,2-diisoheptadecanoylglycerol (15-methyl-hexadecanoyl, iso-C17) + L-serine → CMP + H+ + Phosphatidylserine (15-methyl-hexadecanoyl, iso-C17)  (cytoplasm)

86. isoheptadecanoyl-phosphatidylserine decarboxylase, EC 4.1.1.65
   H+ + Phosphatidylserine (15-methyl-hexadecanoyl, iso-C17) → CO2 + Phosphatidylethanolamine (15-methyl-hexadecanoyl, iso-C17)  (cytoplasm)

87. glycerol-3-phosphate cytidylyltransferase, EC 2.7.7.39
   CTP + Glycerol 3-phosphate + H+ → CDPglycerol + Diphosphate  (cytoplasm)

88. Glycerol-3-Phosphate Dehydrogenase (NAD), EC 1.1.1.94
   Glycerol 3-phosphate + NAD+ ⇌ Dihydroxyacetone phosphate + H+ + NADH  (cytoplasm)
   Genes: NIAS840_RS04045 or NIAS840_RS04045

89. Alkaline Phosphatase, EC 3.1.3.1
   Dihydroxyacetone phosphate + H2O → glycerone + phosphate  (cytoplasm)
   Genes: WP_003705206.1 or WP_034990352.1 or NIAS840_RS01590 or WP_003706233.1

90. Acyl-CoA:glycerone-phosphate O-acyltransferase
   Acyl coenzyme A + Dihydroxyacetone phosphate ⇌ 1-acylglycerone 3-phosphate(2-) + CoA + H+  (cytoplasm)
   Genes: NIAS840_RS03425 or WP_003705603.1

91. glycerol-3-phosphate dehydrogenase (NADP), EC 1.1.1.94
   Glycerol 3-phosphate + NADP+ → Dihydroxyacetone phosphate + H+ + NADPH  (cytoplasm)
   Genes: NIAS840_RS04045 or NIAS840_RS04045

92. glycerol-3-phosphate dehydrogenase (ubiquinone-8), EC 1.1.99.5
   Glycerol 3-phosphate + Ubiquinone-8 → Dihydroxyacetone phosphate + Ubiquinol-8  (cytoplasm)
   Genes: PTA89_RS01695 [WP_003704207.1]

93. glycerol-3-phosphate dehydrogenase (menaquinone-8), EC 1.1.99.5
   Glycerol 3-phosphate + Menaquinone 8 → Dihydroxyacetone phosphate + Menaquinol 8  (cytoplasm)
   Genes: NIAS840_RS00935

94. glycerol-3-phosphate dehydrogenase (demethylmenaquinone-8), EC 1.1.99.5
   2-Demethylmenaquinone 8 + Glycerol 3-phosphate → 2-Demethylmenaquinol 8 + Dihydroxyacetone phosphate  (cytoplasm)
   Genes: NIAS840_RS00935

95. glycerol 3 phosphate dehydrogenase FAD, EC 1.1.5.3
   FAD + Glycerol 3-phosphate → Dihydroxyacetone phosphate + FADH2  (cytoplasm)
   Genes: NIAS840_RS00935 or PTA89_RS01695 [WP_003704207.1]

96. glycerol 3 phosphate oxidase, EC 1.1.3.21
   Glycerol 3-phosphate + O2 → Dihydroxyacetone phosphate + Hydrogen peroxide  (cytoplasm)
   Genes: WP_003705027.1

97. Glycerophosphodiester glycerophosphohydrolase
   Glycerophosphodiester + H2O ⇌ Glycerol 3-phosphate + H+ + alcohol  (cytoplasm)
   Genes: WP_003705602.1 or WP_034990318.1

98. Phosphatidylserine syntase (n-C18:0), EC 2.7.8.8
   CDP-1,2-dioctadecanoylglycerol + L-serine → CMP + H+ + phosphatidylserine (dioctadecanoyl, n-C18:0)  (cytoplasm)

99. Phosphatidylserine decarboxylase (n-C18:0), EC 4.1.1.65
   H+ + phosphatidylserine (dioctadecanoyl, n-C18:0) → CO2 + phosphatidylethanolamine (dioctadecanoyl, n-C18:0)  (cytoplasm)

100. apolipoprotein N acyl transferase, EC 2.3.1.-
   Acetyl-CoA + H2O + 2,3,4,5-Tetrahydrodipicolinate ⇌ N Acetyl L 2 amino 6 oxopimelate + CoA  (cytoplasm)
   Genes: 1029822.3.1208.peg or 1029822.3.48.peg

101. CTP:D-fructose-6-phosphate 1-phosphotransferase
   CTP + D-Fructose 6-phosphate ⇌ CDP + D-Fructose 1,6-bisphosphate + H+  (cytoplasm)
   Genes: NIAS840_RS04935 or WP_003705909.1 or NIAS840_RS03200 or WP_003705557.1

102. diacylglycerol kinase (n-C12:0), EC 2.7.1.107
   1,2-Diacyl-sn-glycerol (didodecanoyl, n-C12:0) + ATP → ADP + H+ + 1,2-didodecanoyl-sn-glycerol 3-phosphate  (cytoplasm)
   Genes: WP_003706162.1 or PTA89_RS06885 [WP_003705249.1] or NIAS840_RS06725 or WP_003705740.1

103. diacylglycerol kinase (n-C14:0), EC 2.7.1.107
   1,2-Diacyl-sn-glycerol (ditetradecanoyl, n-C14:0) + ATP → ADP + H+ + 1,2-ditetradecanoyl-sn-glycerol 3-phosphate  (cytoplasm)
   Genes: WP_003705740.1 or WP_003706162.1 or NIAS840_RS06725 or PTA89_RS06885 [WP_003705249.1]

104. diacylglycerol kinase (n-C14:1), EC 2.7.1.107
   1,2-Diacyl-sn-glycerol (ditetradec-7-enoyl, n-C14:1) + ATP → ADP + H+ + 1,2-ditetradec-7-enoyl-sn-glycerol 3-phosphate  (cytoplasm)
   Genes: WP_003705740.1 or WP_003706162.1 or PTA89_RS06885 [WP_003705249.1] or NIAS840_RS06725

105. diacylglycerol kinase (n-C16:0), EC 2.7.1.107
   1,2-Diacyl-sn-glycerol (dihexadecanoyl, n-C16:0) + ATP → ADP + H+ + 1,2-dihexadecanoyl-sn-glycerol 3-phosphate  (cytoplasm)
   Genes: WP_003706162.1 or NIAS840_RS06725 or PTA89_RS06885 [WP_003705249.1] or WP_003705740.1

106. diacylglycerol kinase (n-C16:1), EC 2.7.1.107
   1,2-Diacyl-sn-glycerol (dihexadec-9-enoyl, n-C16:1) + ATP → ADP + H+ + 1,2-dihexadec-9-enoyl-sn-glycerol 3-phosphate  (cytoplasm)
   Genes: NIAS840_RS06725 or WP_003706162.1 or PTA89_RS06885 [WP_003705249.1] or WP_003705740.1

107. diacylglycerol kinase (n-C18:0), EC 2.7.1.107
   1,2-Diacyl-sn-glycerol (dioctadecanoyl, n-C18:0) + ATP → ADP + H+ + 1,2-dioctadecanoyl-sn-glycerol 3-phosphate  (cytoplasm)
   Genes: NIAS840_RS06725 or WP_003706162.1 or PTA89_RS06885 [WP_003705249.1] or WP_003705740.1

108. diacylglycerol kinase (n-C18:1), EC 2.7.1.107
   1,2-Diacyl-sn-glycerol (dioctadec-11-enoyl, n-C18:1) + ATP → ADP + H+ + 1,2-dioctadec-11-enoyl-sn-glycerol 3-phosphate  (cytoplasm)
   Genes: WP_003706162.1 or NIAS840_RS06725 or PTA89_RS06885 [WP_003705249.1] or WP_003705740.1

109. Ethanolamine-Phosphate Cytidylyltransferase, EC 2.7.7.14
   (2-Aminoethyl)phosphonate + CTP + H+ → CMP-2-aminoethylphosphonate + Diphosphate  (cytoplasm)
   Genes: NIAS840_RS04870

110. Glycerol 1,2-cyclic phosphate 2-glycerophosphohydrolase
   Glycerol 1,2-cyclic phosphate + H2O ⇌ DL-Glyceryl 1-phosphate  (cytoplasm)
   Genes: WP_003705602.1 or WP_034990318.1

111. Glycerophosphodiester Phosphodiesterase (Glycerophosphocholine), EC 3.1.4.2, 3.1.4.46
   sn-Glycero-3-phosphocholine + H2O → Choline + Glycerol 3-phosphate + H+  (cytoplasm)
   Genes: NIAS840_RS02950 or NIAS840_RS03420 or WP_003705602.1 or WP_034990318.1

112. Choline dehydrogenase (NADP)
   Choline + NADP+ ⇌ betaine aldehyde + H+ + NADPH  (cytoplasm)
   Genes: NIAS840_RS09430 or NIAS840_RS03450

113. Choline Kinase, EC 2.7.1.32
   ATP + Choline → ADP + choline phosphate(1-) + H+  (cytoplasm)
   Genes: NIAS840_RS06010 or WP_003706136.1

114. Glycerophosphodiester phosphodiesterase (Glycerophosphoethanolamine), EC 3.1.4.46
   sn-Glycero-3-phosphoethanolamine + H2O → Ethanolamine + Glycerol 3-phosphate + H+  (cytoplasm)
   Genes: NIAS840_RS02950 or NIAS840_RS03420 or WP_003705602.1 or WP_034990318.1

115. Glycerophosphodiester phosphodiesterase (Glycerophosphoglycerol), EC 3.1.4.46
   Glycerophosphoglycerol + H2O → Glycerol 3-phosphate + Glycerol + H+  (cytoplasm)
   Genes: NIAS840_RS02950 or NIAS840_RS03420

116. anteisoheptadecanoyl-Diacylglycerol kinase, EC 2.7.1.107
   1,2-Dianteisoheptadecanoyl-sn-glycerol + ATP → ADP + H+ + 1,2-dianteisoheptadecanoyl-sn-glycerol 3-phosphate (14-methyl-hexadecanoyl, anteiso-C17)  (cytoplasm)
   Genes: WP_003705740.1 or PTA89_RS06885 [WP_003705249.1] or WP_003706162.1 or NIAS840_RS06725

117. anteisopentadecanoyl-Diacylglycerol kinase, EC 2.7.1.107
   1,2-Dianteisopentadecanoyl-sn-glycerol + ATP → ADP + H+ + 1,2-dianteisopentadecanoyl-sn-glycerol 3-phosphate (12-methyl-tetradecanoyl, anteiso-C15)  (cytoplasm)
   Genes: PTA89_RS06885 [WP_003705249.1] or WP_003706162.1 or NIAS840_RS06725 or WP_003705740.1

118. isoheptadecanoyl-Diacylglycerol kinase, EC 2.7.1.107
   1,2-Diisoheptadecanoyl-sn-glycerol + ATP → ADP + H+ + 1,2-diisoheptadecanoyl-sn-glycerol 3-phosphate (15-methyl-hexadecanoyl, iso-C17)  (cytoplasm)
   Genes: PTA89_RS06885 [WP_003705249.1] or WP_003706162.1 or NIAS840_RS06725 or WP_003705740.1

119. isohexadecanoyl-Diacylglycerol kinase, EC 2.7.1.107
   1,2-Diisohexadecanoyl-sn-glycerol + ATP → ADP + H+ + 1,2-diisohexadecanoyl-sn-glycerol 3-phosphate (14-methyl-pentadecanoyl, iso-C16)  (cytoplasm)
   Genes: WP_003706162.1 or NIAS840_RS06725 or PTA89_RS06885 [WP_003705249.1] or WP_003705740.1

120. isopentadecanoyl-Diacylglycerol kinase, EC 2.7.1.107
   1,2-Diisopentadecanoyl-sn-glycerol + ATP → ADP + H+ + 1,2-diisopentadecanoyl-sn-glycerol 3-phosphate (13-methyl-tetradecanoyl, iso-C15)  (cytoplasm)
   Genes: WP_003705740.1 or WP_003706162.1 or NIAS840_RS06725 or PTA89_RS06885 [WP_003705249.1]

121. isotetradecanoyl-Diacylglycerol kinase, EC 2.7.1.107
   1,2-Diisotetradecanoyl-sn-glycerol + ATP → ADP + H+ + 1,2-diisotetradecanoyl-sn-glycerol 3-phosphate (12-methyl-tridecanoyl, iso-C14)  (cytoplasm)
   Genes: NIAS840_RS06725 or WP_003706162.1 or PTA89_RS06885 [WP_003705249.1] or WP_003705740.1

122. Lysolecithin 2,3-acylmutase
   2-Acyl-Sn-Glycero-3-Phosphocholine ⇌ lysophosphatidylcholine  (cytoplasm)
   Genes: NIAS840_RS07905 or NIAS840_RS08065 or WP_003706572.1

123. CTP:N-methylethanolamine-phosphate cytidylyltransferase
   N-methylethanolaminium phosphate(1-) + CTP + H+ ⇌ CDP-N-methylethanolamine + Diphosphate  (cytoplasm)
   Genes: NIAS840_RS02735 or WP_034990297.1

124. Phosphoethanolamine Cytidyltransferase, EC 2.7.7.14
   CTP + O-phosphonatoethanaminium(1-) + H+ → CDP-ethanolamine(1-) + Diphosphate  (cytoplasm)
   Genes: NIAS840_RS04870

125. Alkyl Acylglycerol Phosphoethanolamine Transferase
   1-alkyl 2-acylglycerol + CDP-ethanolamine(1-) + H+ → 1-alkyl 2-acylglycerol 3-phosphoethanolamine + CMP + H2O  (cytoplasm)
   Genes: WP_003700453.1 or NIAS840_RS07235